AGORA 1.03 Brevibacillus borstelensis AK1: Purine catabolism
Organism: Brevibacillus borstelensis AK1
9 reactions and 13 genes.

reaction | equation | compartment | EC | gene rule | PMID
5AIZCDC: 5aizc decarboxylase | 5-amino-1-(5-phospho-D-ribosyl)imidazole-4-carboxylate + H+ → 5-amino-1-(5-phospho-D-ribosyl)imidazole + CO2 | cytosol | - | (g.31926.CDS.2901 and g.31926.CDS.2953) or g.31926.CDS.2953 or g.31926.CDS.2901 | -
ADNUC: adenosine hydrolase | Adenosine + H2O → Adenine + D-ribose | cytosol | 3.2.2.1, 3.2.2.7, 3.2.2.8 | (g.31926.CDS.1862 or g.31926.CDS.2816 or g.31926.CDS.2758 or g.31926.CDS.3052) or g.31926.CDS.398 | -
PUNP2: Purine-Nucleoside Phosphorylase (Deoxyadenosine) | 2-deoxyadenosine + phosphate ⇌ 2-Deoxy-D-ribose 1-phosphate + Adenine | cytosol | 2.4.2.1 | g.31926.CDS.1717 or g.31926.CDS.2235 or g.31926.CDS.4847 | -
PUNP4: Purine-Nucleoside Phosphorylase (Deoxyguanosine) | Deoxyguanosine + phosphate ⇌ 2-Deoxy-D-ribose 1-phosphate + Guanine | cytosol | 2.4.2.1, 2.4.2.4 | g.31926.CDS.1717 or g.31926.CDS.2235 or g.31926.CDS.4847 | -
PUNP6: Purine-Nucleoside Phosphorylase (Deoxyinosine) | Deoxyinosine + phosphate ⇌ 2-Deoxy-D-ribose 1-phosphate + Hypoxanthine | cytosol | 2.4.2.1, 2.4.2.4 | g.31926.CDS.2235 or g.31926.CDS.1717 or g.31926.CDS.4847 | -
PUNP5: Purine-Nucleoside Phosphorylase (Inosine) | Inosine + phosphate ⇌ Hypoxanthine + alpha-D-Ribose 1-phosphate | cytosol | 2.4.2.1, 2.4.2.15 | g.31926.CDS.4847 or g.31926.CDS.2235 or g.31926.CDS.1717 | -
PUNP3: Purine-Nucleoside Phosphorylase (Guanosine) | Guanosine + phosphate ⇌ Guanine + alpha-D-Ribose 1-phosphate | cytosol | 2.4.2.1, 2.4.2.15 | g.31926.CDS.1717 or g.31926.CDS.2235 or g.31926.CDS.4847 | -
NTD11: 5-Nucleotidase (IMP) | H2O + IMP → Inosine + phosphate | cytosol | 3.1.3.5, 3.1.3.99 | g.31926.CDS.1099 | -
XPPT: xanthine phosphoribosyltransferase | 5-Phospho-alpha-D-ribose 1-diphosphate + Xanthine → Diphosphate + Xanthosine 5-phosphate | cytosol | 2.4.2.22, 2.4.2.8 | g.31926.CDS.3873 or g.31926.CDS.3576 | -

Genes: g.31926.CDS.2901, g.31926.CDS.2953, g.31926.CDS.1862, g.31926.CDS.2816, g.31926.CDS.2758, g.31926.CDS.3052, g.31926.CDS.398, g.31926.CDS.1099, g.31926.CDS.1717, g.31926.CDS.2235, g.31926.CDS.4847, g.31926.CDS.3873, g.31926.CDS.3576